One subsystem of AGORA2 Bacillus cereus Rock4 2, a genome-scale metabolic model of Bacillus cereus Rock4 2, version 2.01: 5 reactions and 10 genes.

1. Propanoate:CoA ligase (AMP-forming) irreversible
   ATP + H+ + Propionate -> Propinol adenylate + Diphosphate  (cytosol)
   Genes: BCERE0023_RS22305

2. Propinol Adenylate:Coa Ligase (AMP-Forming) Ec:6.2.1.17 Ec:6.2.1.1
   Propinol adenylate + CoA <-> AMP + H+ + Propanoyl-CoA  (cytosol)
   Genes: BCERE0023_RS22305
   MetaNetX MNXR5630

3. ATP:(R)-Glycerate 3-Phosphotransferase Ec:2.7.1.31
   ATP + D-glycerate -> 3-Phospho-D-glycerate + ADP + H+  (cytosol)
   Genes: BCERE0023_RS03865 or BCERE0023_RS28190 or BCERE0023_RS12965 or BCERE0023_RS10675 or WP_050428233.1 or BCERE0023_RS01765 or BCERE0023_RS06675
   MetaNetX MNXR2756

4. Isocitrate:NADP+ Oxidoreductase (Decarboxylating) Ec:1.1.1.42
   Isocitrate + NADP+ <-> oxalatosuccinate(3-) + H+ + NADPH  (cytosol)
   Genes: BCERE0023_RS22675 or BCERE0023_RS00935
   KEGG R01899; MetaNetX MNXR105340

5. Oxalosuccinate:NADP+ Oxidoreductase (Decarboxylating) Ec:1.1.1.42
   oxalatosuccinate(3-) + H+ -> 2-Oxoglutarate + CO2  (cytosol)
   Genes: BCERE0023_RS22675 or BCERE0023_RS00935
   KEGG R00268; MetaNetX MNXR105305

Genes: BCERE0023_RS22675, BCERE0023_RS00935, BCERE0023_RS22305, BCERE0023_RS03865, BCERE0023_RS28190, BCERE0023_RS12965, BCERE0023_RS10675, WP_050428233.1, BCERE0023_RS01765, BCERE0023_RS06675

Subsystem: Unassigned